CoA synthesis in Bifidobacterium animalis subsp lactis HN019
Subsystem of AGORA2 Bifidobacterium animalis subsp lactis HN019, a genome-scale metabolic model of Bifidobacterium animalis subsp lactis HN019, version 2.01. It holds 9 reactions and 6 genes.

- 2-Dehydropantoate <-> 3-methyl-2-oxobutanoate + formaldehyde in the cytosol. 2 dehydropantoate formaldehyde lyase 3 methyl 2 oxobutanoate forming, encoded by BIFLAC_RS01575.
- apoprotein + CoA -> acyl carrier protein + H+ + adenosine 3,5-bismonophosphate(4-) in the cytosol. acyl-carrier protein synthase (EC 2.7.8.7), encoded by BIFLAC_RS02755.
- 2-Dehydropantoate + H+ + NADPH -> NADP+ + (R)-Pantoate in the cytosol. 2-dehydropantoate 2-reductase (EC 1.1.1.169), encoded by 486409.3.1012.peg.
- ATP + (R)-Pantothenate -> D-4-Phosphopantothenate + ADP + H+ in the cytosol. Pantothenate Kinase (EC 2.7.1.33), encoded by 486409.3.1199_9.peg.
- D-4-Phosphopantothenate + ATP + L-cysteine -> N-((R)-4-Phosphopantothenoyl)-L-cysteine + AMP + H+ + Diphosphate in the cytosol. Phosphopantothenate-Cysteine Ligase (EC 6.3.2.-, 6.3.2.5), no gene assigned.
- N-((R)-4-Phosphopantothenoyl)-L-cysteine + H+ -> CO2 + Pantetheine 4-phosphate in the cytosol. Phosphopantothenoylcysteine Decarboxylase (EC 4.1.1.36), no gene assigned.
- ATP + H+ + Pantetheine 4-phosphate -> Dephospho-CoA + Diphosphate in the cytosol. Phosphopantetheine Adenylyltransferase (Ec 2.7.7.3), encoded by 486409.3.507_15.peg.
- ATP + Dephospho-CoA -> ADP + CoA + H+ in the cytosol. Dephospho Coenzyme A Kinase (EC 2.7.1.24), encoded by 486409.3.144_12.peg.
- ATP + pantetheine <-> ADP + H+ + Pantetheine 4-phosphate in the cytosol. ATP:Pantothenate 4-Phosphotransferase (EC 2.7.1.33), encoded by 486409.3.1199_9.peg.